# De Novo Triacylglycerol Biosynthesis TG(20:0/20:3(8Z,11Z,14Z)/20:3(5Z,8Z,11Z)) (SMP0159731)

Organism: Bos taurus
Category: Metabolite Pathway / Metabolic
Propagated by homology from SMP0033836

## Summary
A triglyceride (TG, triacylglycerol, TAG, or triacylglyceride) is an ester derived from glycerol and three fatty acids. Triglycerides are the main constituents of body fat in humans and other animals, as well as vegetable fat. They are also present in the blood to enable the bidirectional transference of adipose fat and blood glucose from the liver, and are a major component of human skin oils. (Wikipedia) De novo biosynthesis of triglycerides is also known as the phosphatidic acid pathway, and it is mainly associated with the liver and adipose tissue. All membrane-localized enzymes are coloured dark green in the image. First, dihydroxyacetone phosphate (or glycerone phosphate) from glycolysis is used by the cytosolic enzyme glycerol-3-phosphate dehydrogenase [NAD(+)] to synthesize sn-glycerol 3-phosphate. Second, the mitochondrial outer membrane enzyme glycerol-3-phosphate acyltransferase esterifies an acyl-group to the sn-1 position of sn-glycerol 3-phosphate to form 1-acyl-sn-glycerol 3-phosphate (lysophosphatidic acid or LPA). The next three steps are localized to the endoplasmic reticulum membrane. The enzyme 1-acyl-sn-glycerol-3-phosphate acyltransferase converts LPA into phosphatidic acid (1,2-diacyl-sn-glycerol 3-phosphate) by esterifying an acyl-group to the sn-2 position of the glycerol backbone. Next, magnesium-dependent phosphatidate phosphatase catalyzes the conversion of phosphatidic acid into diacylglycerol. Last, the enzyme diacylglycerol O-acyltransferase synthesizes triacylglycerol from diacylglycerol and a fatty acyl-CoA.

## Reactions among these elements
1. Dihydroxyacetone phosphate + NADH => Glycerol 3-phosphate + NAD; catalyst: Glycerol-3-phosphate dehydrogenase [NAD(+)], cytoplasmic (GPD1)
2. Eicosanoyl-CoA + Glycerol 3-phosphate => Coenzyme A + LysoPA(20:0/0:0); catalyst: Glycerol-3-phosphate acyltransferase (GNPAT)
3. LysoPA(20:0/0:0) + Dihomo-γ-Linolenoyl-CoA => Coenzyme A + PA(20:0/20:3(8Z,11Z,14Z)); catalyst: 1-Acyl-sn-glycerol-3-phosphate acyltransferase (AGPAT1)
4. PA(20:0/20:3(8Z,11Z,14Z)) + Water => DG(20:0/20:3(8Z,11Z,14Z)/0:0) + Phosphate; catalyst: Phosphatidate phosphatase
5. DG(20:0/20:3(8Z,11Z,14Z)/0:0) + Meadoyl-CoA => TG(20:0/20:3(8Z,11Z,14Z)/20:3(5Z,8Z,11Z)) + Coenzyme A; catalyst: Diacylglycerol O-acyltransferase

## Proteins
Glycerol-3-phosphate dehydrogenase [NAD(+)], cytoplasmic (GPD1, Q5EA88)

## Metabolites
Coenzyme A; DG(20:0/20:3(8Z,11Z,14Z)/0:0); Dihomo-γ-Linolenoyl-CoA; Dihydroxyacetone phosphate; Eicosanoyl-CoA; Glycerol 3-phosphate; Hydrogen Ion; LysoPA(20:0/0:0); Meadoyl-CoA; NAD; NADH; PA(20:0/20:3(8Z,11Z,14Z)); Phosphate; TG(20:0/20:3(8Z,11Z,14Z)/20:3(5Z,8Z,11Z)); Water

## References
PMID 16305752, PMID 16276094, PMID 11860120, PMID 19393038, PMID 11827942, PMID 12077321